390333.13 (Tjmoutinho/Lactobacillus): Reactions with no subsystem (part 2 of 2)
Organism: Lactobacillus delbrueckii subsp. bulgaricus ATCC 11842 = JCM 1002
260 reactions and 183 genes.

130. 8-methyl-3-oxo-decanoyl-ACP:NADP+ oxidoreductase (rxn05368_c), EC 1.1.1.0
   NADPH + H+ + 8-methyl-3-oxo-decanoyl-ACP => NADP + 8-methyl-3-hydroxy-decanoyl-ACP  (cytosol)

131. 8-methyl-3-hydroxy-decanoyl-ACP hydro-lyase (rxn05369_c), EC 4.2.1.0
   8-methyl-3-hydroxy-decanoyl-ACP => H2O + 8-methyl-trans-dec-2-enoyl-ACP  (cytosol)

132. 8-methyl-trans-dec-2-enoyl-ACP:NAD+ oxidoreductase (A-specific) (rxn05435_c), EC 1.3.1.0
   NADH + H+ + 8-methyl-trans-dec-2-enoyl-ACP => NAD + 8-methyl-decanoyl-ACP  (cytosol)
   Genes: 390333_._13_._peg_._1200

133. 8-methyl-decanoyl-ACP:malonyl-[acyl-carrier-protein] C-acyltransferase (decarboxylating) (rxn05371_c), EC 2.3.1.0
   Malonyl-acyl-carrierprotein- + 8-methyl-decanoyl-ACP => CO2 + ACP + 10-methyl-3-oxo-dodecanoyl-ACP  (cytosol)
   Genes: 390333_._13_._peg_._1206 and 390333_._13_._peg_._1210

134. 10-methyl-3-oxo-dodecanoyl-ACP:NADP+ oxidoreductase (rxn05372_c), EC 1.1.1.0
   NADPH + H+ + 10-methyl-3-oxo-dodecanoyl-ACP => NADP + 10-methyl-3-hydroxy-dodecanoyl-ACP  (cytosol)

135. 10-methyl-3-hydroxy-dodecanoyl-ACP hydro-lyase (rxn05373_c), EC 4.2.1.0
   10-methyl-3-hydroxy-dodecanoyl-ACP => H2O + 10-methyl-trans-dodec-2-enoyl-ACP  (cytosol)

136. 10-methyl-trans-dodec-2-enoyl-ACP:NAD+ oxidoreductase (A-specific) (rxn05436_c), EC 1.3.1.0
   NADH + H+ + 10-methyl-trans-dodec-2-enoyl-ACP => NAD + 10-methyl-dodecanoyl-ACP  (cytosol)
   Genes: 390333_._13_._peg_._1200

137. 10-methyl-dodecanoyl-ACP:malonyl-[acyl-carrier-protein] C-acyltransferase (decarboxylating) (rxn05375_c), EC 2.3.1.0
   Malonyl-acyl-carrierprotein- + 10-methyl-dodecanoyl-ACP => CO2 + ACP + 12-methyl-3-oxo-tetra-decanoyl-ACP  (cytosol)
   Genes: 390333_._13_._peg_._1206 and 390333_._13_._peg_._1210

138. 12-methyl-3-oxo-tetra-decanoyl-ACP:NADP+ oxidoreductase (rxn05376_c), EC 1.1.1.0
   NADPH + H+ + 12-methyl-3-oxo-tetra-decanoyl-ACP => NADP + 12-methyl-3-hydroxy-tetra-decanoyl-ACP  (cytosol)

139. 12-methyl-3-hydroxy-tetra-decanoyl-ACP hydro-lyase (rxn05377_c), EC 4.2.1.0
   12-methyl-3-hydroxy-tetra-decanoyl-ACP => H2O + 12-methyl-trans-tetra-dec-2-enoyl-ACP  (cytosol)

140. 12-methyl-trans-tetra-dec-2-enoyl-ACP:NAD+ oxidoreductase (A-specific) (rxn05437_c), EC 1.3.1.0
   NADH + H+ + 12-methyl-trans-tetra-dec-2-enoyl-ACP => NAD + 12-methyl-tetra-decanoyl-ACP  (cytosol)
   Genes: 390333_._13_._peg_._1200

141. 12-methyl-tetra-decanoyl-ACP:malonyl-[acyl-carrier-protein] C-acyltransferase (decarboxylating) (rxn05379_c), EC 2.3.1.0
   Malonyl-acyl-carrierprotein- + 12-methyl-tetra-decanoyl-ACP => CO2 + ACP + 14-methyl-3-oxo-hexa-decanoyl-ACP  (cytosol)
   Genes: 390333_._13_._peg_._1206 and 390333_._13_._peg_._1210

142. 14-methyl-3-oxo-hexa-decanoyl-ACP:NADP+ oxidoreductase (rxn05380_c), EC 1.1.1.0
   NADPH + H+ + 14-methyl-3-oxo-hexa-decanoyl-ACP => NADP + 14-methyl-3-hydroxy-hexa-decanoyl-ACP  (cytosol)

143. 14-methyl-3-hydroxy-hexa-decanoyl-ACP hydro-lyase (rxn05381_c), EC 4.2.1.0
   14-methyl-3-hydroxy-hexa-decanoyl-ACP => H2O + 14-methyl-trans-hexa-dec-2-enoyl-ACP  (cytosol)

144. 14-methyl-trans-hexa-dec-2-enoyl-ACP:NAD+ oxidoreductase (A-specific) (rxn05438_c), EC 1.3.1.0
   NADH + H+ + 14-methyl-trans-hexa-dec-2-enoyl-ACP => NAD + 14-methyl-hexa-decanoyl-ACP  (cytosol)
   Genes: 390333_._13_._peg_._1200

145. DNA replication (rxn13783_c)
   => DNA replication  (cytosol)
   Genes: (390333_._13_._peg_._1888 or 390333_._13_._peg_._976) and 390333_._13_._peg_._1634 and 390333_._13_._peg_._1746 and 390333_._13_._peg_._1897 and 390333_._13_._peg_._1898 and 390333_._13_._peg_._1908 and 390333_._13_._peg_._1955 and 390333_._13_._peg_._28 and 390333_._13_._peg_._330 and 390333_._13_._peg_._529 and 390333_._13_._peg_._530 and 390333_._13_._peg_._533 and 390333_._13_._peg_._534 and 390333_._13_._peg_._536 and 390333_._13_._peg_._592 and 390333_._13_._peg_._593 and 390333_._13_._peg_._725 and 390333_._13_._peg_._986 and 390333_._13_._peg_._992

146. ATP:guanidinoethyyl-methyl-phosphate phosphotransferase (rxn03046_c), EC 2.7.3.7
   ATP + Guanidinoethyl methyl phosphate <=> ADP + H+ + N'-Phosphoguanidinoethyl methyl phosphate  (cytosol)
   Genes: 390333_._13_._peg_._274

147. ATP:D-ribose-5-phosphate 1-phosphotransferase (rxn00771_c), EC 2.7.1.18
   ATP + H+ + ribose-5-phosphate <=> ADP + Ribose 1,5-bisphosphate  (cytosol)
   Genes: 390333_._13_._peg_._101

148. isohexadecanoyl-phosphatidate cytidylyltransferase (rxn10225_c), EC 2.7.7.41
   CTP + 1,2-diisohexadecanoyl-sn-glycerol 3-phosphate <=> PPi + H+ + CDP-1,2-diisohexadecanoylglycerol  (cytosol)
   Genes: 390333_._13_._peg_._1707

149. rxn03463 (rxn03463_c), EC 2.4.99.8
   CMP-N-acetylneuraminate + GT1a <=> CMP + H+ + GQ1  (cytosol)
   Genes: 390333_._13_._peg_._1946

150. Lactose galactohydrolase (rxn00816_c), EC 3.2.1.108, 3.2.1.23
   H2O + LACT <=> D-Glucose + Galactose  (cytosol)
   Genes: 390333_._13_._peg_._1439 or 390333_._13_._peg_._1439

151. D-glucose aldose-ketose-isomerase (rxn00223_c), EC 5.3.1.5
   D-Glucose <=> D-Fructose  (cytosol)
   Genes: 390333_._13_._peg_._107

152. ATP:D-fructose 6-phosphotransferase (rxn00547_c), EC 2.7.1.1, 2.7.1.4
   ATP + D-Fructose <=> ADP + H+ + D-fructose-6-phosphate  (cytosol)
   Genes: 390333_._13_._peg_._845

153. ITP:D-fructose-6-phosphate 1-phosphotransferase (rxn00557_c), EC 2.7.1.11
   ITP + D-fructose-6-phosphate <=> H+ + IDP + D-fructose-1,6-bisphosphate  (cytosol)
   Genes: 390333_._13_._peg_._751 or 390333_._13_._peg_._752

154. UTP:D-fructose-6-phosphate 1-phosphotransferase (rxn00556_c), EC 2.7.1.11
   UTP + D-fructose-6-phosphate <=> UDP + H+ + D-fructose-1,6-bisphosphate  (cytosol)
   Genes: 390333_._13_._peg_._751 or 390333_._13_._peg_._752

155. ADP:D-fructose-6-phosphate 1-phosphotransferase (rxn04043_c), EC 2.7.1.146
   ADP + D-fructose-6-phosphate <=> AMP + 2 H+ + D-fructose-1,6-bisphosphate  (cytosol)
   Genes: 390333_._13_._peg_._268 or 390333_._13_._peg_._927

156. CTP:D-fructose-6-phosphate 1-phosphotransferase (rxn00554_c), EC 2.7.1.11
   CTP + D-fructose-6-phosphate <=> H+ + CDP + D-fructose-1,6-bisphosphate  (cytosol)
   Genes: 390333_._13_._peg_._751 or 390333_._13_._peg_._752

157. D-Mannitol-1-phosphate:NAD+ 5-oxidoreductase (rxn00546_c), EC 1.1.1.17
   NAD + D-mannitol-1-phosphate <=> NADH + H+ + D-fructose-6-phosphate  (cytosol)
   Genes: (390333_._13_._peg_._299 or 390333_._13_._peg_._300) or (390333_._13_._peg_._299 or 390333_._13_._peg_._300)

158. D-mannose-6-phosphate aldose-ketose-isomerase (rxn00559_c), EC 5.3.1.8
   D-mannose-6-phosphate <=> D-fructose-6-phosphate  (cytosol)
   Genes: 390333_._13_._peg_._846

159. D-glucose-6-phosphate aldose-ketose-isomerase (rxn00558_c), EC 5.3.1.9
   D-glucose-6-phosphate <=> D-fructose-6-phosphate  (cytosol)
   Genes: 390333_._13_._peg_._107

160. beta-D-fructose-2,6-bisphosphate 2-phosphohydrolase (rxn00550_c), EC 3.1.3.46
   H2O + D-Fructose 2,6-bisphosphate <=> Phosphate + 2 H+ + D-fructose-6-phosphate  (cytosol)
   Genes: 390333_._13_._peg_._1730

161. Gal-beta1->3GalNAc-beta1->4Gal-beta1->4Glc-beta1->1'Cer galactohydrolase (rxn03462_c), EC 3.2.1.23
   H2O + GA1 <=> Galactose + GA2  (cytosol)
   Genes: 390333_._13_._peg_._1439

162. ATP:nucleoside-phosphate phosphotransferase (rxn05814_c), EC 2.7.4.4
   ATP + Nucleoside phosphate <=> ADP + NDP  (cytosol)
   Genes: 390333_._13_._peg_._1953

163. L-Serine hydro-lyase (adding homocysteine) (rxn00953_c), EC 4.2.1.22
   L-Serine + Homocysteine <=> H2O + Cystathionine  (cytosol)
   Genes: 390333_._13_._peg_._1693 or 390333_._13_._peg_._1693

164. CDP-diacylglycerol synthetase (n-C14:1) (rxn08308_c), EC 2.7.7.41
   CTP + 1,2-ditetradec-7-enoyl-sn-glycerol 3-phosphate <=> PPi + H+ + CDP-1,2-ditetradec-7-enoylglycerol  (cytosol)
   Genes: 390333_._13_._peg_._1707

165. O3-acetyl-L-serine:thiosulfate 2-amino-2-carboxyethyltransferase (reducing, L-cysteine-forming) (rxn05733_c), EC 2.5.1.47, 2.5.1.49
   H2S2O3 + O-Acetyl-L-serine + trdrd => Acetate + H+ + Sulfite + L-Cysteine + trdox  (cytosol)
   Genes: 390333_._13_._peg_._1689

166. rxn03185 (rxn03185_c), EC 2.4.99.8
   CMP-N-acetylneuraminate + GD1a <=> CMP + H+ + GT1b  (cytosol)
   Genes: 390333_._13_._peg_._1946

167. rxn02687 (rxn02687_c), EC 1.1.1.379, 1.2.1.-
   NAD + (R)-Mandelate <=> NADH + H+ + Benzoylformate  (cytosol)
   Genes: 390333_._13_._peg_._1715

168. ATP:sedoheptulose 1-phosphotransferase (rxn02703_c), EC 2.7.1.3
   ATP + Volemulose <=> ADP + Sedoheptulose 1-phosphate  (cytosol)
   Genes: 390333_._13_._peg_._1135

169. reduced-riboflavin:NAD+ oxidoreductase (rxn08521_c), EC 1.5.1.30, 1.5.1.41
   NADH + 2 H+ + Riboflavin <=> NAD + Reduced riboflavin  (cytosol)
   Genes: 390333_._13_._peg_._1943

170. NAD kinase (dTTP) (rxn10060_c), EC 2.7.1.23
   NAD + TTP <=> NADP + H+ + dTDP  (cytosol)
   Genes: 390333_._13_._peg_._212

171. methionyl aminopeptidase (rxn12638_c)
   H2O + gly-pro-L => Glycine + L-Proline  (cytosol)
   Genes: 390333_._13_._peg_._242 or 390333_._13_._peg_._1939

172. isotetradecanoyl-phosphatidate cytidylyltransferase (rxn10222_c), EC 2.7.7.41
   CTP + 1,2-diisotetradecanoyl-sn-glycerol 3-phosphate <=> PPi + H+ + CDP-1,2-diisotetradecanoylglycerol  (cytosol)
   Genes: 390333_._13_._peg_._1707

173. lactate oxidation (rxn08792_c), EC 1.1.2.3
   L-Lactate + Ubiquinone-8 => Pyruvate + Ubiquinol-8  (cytosol)
   Genes: 390333_._13_._peg_._799 or 390333_._13_._peg_._814

174. Biuret amidohydrolase (rxn03848_c), EC 3.5.1.84
   H2O + H+ + Biuret <=> CO2 + NH3 + Urea  (cytosol)
   Genes: 390333_._13_._peg_._1573 or 390333_._13_._peg_._37

175. 14-methyl-trans-pentadec-2-enoyl-ACP:NAD+ oxidoreductase (A-specific) (rxn05450_c), EC 1.3.1.0
   NADH + H+ + 14-methyl-trans-pentadec-2-enoyl-ACP => NAD + 14-methyl-pentadecanoyl-ACP  (cytosol)
   Genes: 390333_._13_._peg_._1200

176. Undecaprenyl-diphospho-N-acetylmuramoyl-(N-acetylglucosamine)- (rxn03406_c), EC 6.3.1.2
   ATP + NH3 + Undecaprenyl-diphospho-N-acetylmuramoyl-(N-acetylglucosamine)-L-alanyl-D-glutamyl-L-lysyl-D-alanyl-D-alanine => ADP + Phosphate + H+ + Undecaprenyl-diphospho-N-acetylmuramoyl-(N-acetylglucosamine)-L-alanyl-D-glutaminyl-L-lysyl-D-alanyl-D-alanine  (cytosol)
   Genes: 390333_._13_._peg_._691

177. 10-methyl-trans-undec-2-enoyl-ACP:NAD+ oxidoreductase (A-specific) (rxn05448_c), EC 1.3.1.0
   NADH + H+ + 10-methyl-trans-undec-2-enoyl-ACP => NAD + 10-methyl-undecanoyl-ACP  (cytosol)
   Genes: 390333_._13_._peg_._1200

178. 10-methyl-undecanoyl-ACP:malonyl-[acyl-carrier-protein] C-acyltransferase (decarboxylating) (rxn05425_c), EC 2.3.1.0
   Malonyl-acyl-carrierprotein- + 10-methyl-undecanoyl-ACP => CO2 + ACP + 12-methyl-3-oxo-tridecanoyl-ACP  (cytosol)
   Genes: 390333_._13_._peg_._1206 and 390333_._13_._peg_._1210

179. 6-methyl-trans-hept-2-enoyl-ACP:NAD+ oxidoreductase (A-specific) (rxn05446_c), EC 1.3.1.0
   NADH + H+ + 6-methyl-trans-hept-2-enoyl-ACP => NAD + 6-methyl-heptanoyl-ACP  (cytosol)
   Genes: 390333_._13_._peg_._1200

180. 6-methyl-heptanoyl-ACP:malonyl-[acyl-carrier-protein] C-acyltransferase (decarboxylating) (rxn05417_c), EC 2.3.1.0
   Malonyl-acyl-carrierprotein- + 6-methyl-heptanoyl-ACP => CO2 + ACP + 8-methyl-3-oxo-nonanoyl-ACP  (cytosol)
   Genes: 390333_._13_._peg_._1206 and 390333_._13_._peg_._1210

181. guanylate kinase (GMP:dATP) (rxn09562_c)
   H+ + dATP + GMP <=> GDP + dADP  (cytosol)
   Genes: 390333_._13_._peg_._1953

182. rxn03282 (rxn03282_c), EC 1.1.1.1
   NAD + 5beta-Cholestane-3alpha,7alpha,26-triol <=> NADH + H+ + 3alpha,7alpha-Dihydroxy-5beta-cholestan-26-al  (cytosol)
   Genes: 390333_._13_._peg_._1581 or 390333_._13_._peg_._1582 or 390333_._13_._peg_._1583 or 390333_._13_._peg_._918

183. RNA transcription (rxn13784_c)
   => RNA transcription  (cytosol)
   Genes: (390333_._13_._peg_._1662 or 390333_._13_._peg_._1663) and 390333_._13_._peg_._1702 and 390333_._13_._peg_._1747 and 390333_._13_._peg_._370 and 390333_._13_._peg_._402 and 390333_._13_._peg_._403 and 390333_._13_._peg_._527 and 390333_._13_._peg_._786 and 390333_._13_._peg_._787

184. rxn11732 (rxn11732_c), EC 1.1.1.95
   NAD + 2-Hydroxyglutarate <=> NADH + 2-Oxoglutarate + H+  (cytosol)
   Genes: 390333_._13_._peg_._656

185. (S)-alpha-hydroxyglutarate dehydrogenase (rxn10432_c), EC 1.1.1.399, 1.1.1.95
   NAD + (S)-2-Hydroxyglutarate <=> NADH + 2-Oxoglutarate + H+  (cytosol)
   Genes: 390333_._13_._peg_._656

186. CDP-diacylglycerol synthetase (n-C12:0) (rxn08306_c), EC 2.7.7.41
   CTP + 1,2-didodecanoyl-sn-glycerol 3-phosphate <=> PPi + H+ + CDP-1,2-didodecanoylglycerol  (cytosol)
   Genes: 390333_._13_._peg_._1707

187. aminopeptidase (rxn12643_c), EC 3.4.13.18
   H2O + Ala-Leu => L-Alanine + L-Leucine  (cytosol)
   Genes: 390333_._13_._peg_._242 or 390333_._13_._peg_._1939

188. isotetradecanoyl-lipoteichoic acid synthesis (n=24), linked, unsubstituted (rxn10294_c), EC 2.7.8.12
   24 CDPglycerol + Diglucosyl-1,2 diisotetradecanoylglycerol <=> 24 CMP + 24 H+ + Isotetradecanoyllipoteichoic acid (n=24), linked, unsubstituted  (cytosol)
   Genes: 390333_._13_._peg_._344

189. isotetradecanoyl-lipoteichoic acid synthesis (n=24), unlinked, D-alanine substituted (rxn10321_c)
   24 ATP + 24 D-Alanine + Isotetradecanoyllipoteichoic acid (n=24), linked, unsubstituted => 24 PPi + 24 AMP + 48 H+ + Isotetradecanoyllipoteichoic acid (n=24), linked, D-alanine substituted  (cytosol)
   Genes: 390333_._13_._peg_._1344

190. isotetradecanoyl-lipoteichoic acid synthesis (n=24), linked, glucose substituted (rxn10303_c), EC 2.4.1.52
   24 UDP-glucose + Isotetradecanoyllipoteichoic acid (n=24), linked, unsubstituted <=> 24 UDP + Isotetradecanoyllipoteichoic acid (n=24), linked, glucose substituted  (cytosol)
   Genes: 390333_._13_._peg_._341

191. Secondary_alcohol:NAD+ oxidoreductase (rxn05872_c), EC 1.1.1.1
   NAD + Secondary alcohol <=> NADH + H+ + Ketone  (cytosol)
   Genes: 390333_._13_._peg_._1581 or 390333_._13_._peg_._1582 or 390333_._13_._peg_._1583 or 390333_._13_._peg_._918

192. Protein biosynthesis (rxn13782_c)
   => Protein biosynthesis  (cytosol)
   Genes: (390333_._13_._peg_._1444 or 390333_._13_._peg_._1688 or 390333_._13_._peg_._685) and (390333_._13_._peg_._700 or 390333_._13_._peg_._956) and 390333_._13_._peg_._1017 and 390333_._13_._peg_._1340 and 390333_._13_._peg_._1403 and 390333_._13_._peg_._1434 and 390333_._13_._peg_._1653 and 390333_._13_._peg_._1659 and 390333_._13_._peg_._1660 and 390333_._13_._peg_._1712 and 390333_._13_._peg_._1731 and 390333_._13_._peg_._1738 and 390333_._13_._peg_._1759 and 390333_._13_._peg_._1855 and 390333_._13_._peg_._1856 and 390333_._13_._peg_._1937 and 390333_._13_._peg_._1938 and 390333_._13_._peg_._1956 and 390333_._13_._peg_._26 and 390333_._13_._peg_._27 and 390333_._13_._peg_._325 and 390333_._13_._peg_._326 and 390333_._13_._peg_._327 and 390333_._13_._peg_._363 and 390333_._13_._peg_._364 and 390333_._13_._peg_._369 and 390333_._13_._peg_._371 and 390333_._13_._peg_._372 and 390333_._13_._peg_._376 and 390333_._13_._peg_._377 and 390333_._13_._peg_._378 and 390333_._13_._peg_._379 and 390333_._13_._peg_._380 and 390333_._13_._peg_._381 and 390333_._13_._peg_._382 and 390333_._13_._peg_._383 and 390333_._13_._peg_._384 and 390333_._13_._peg_._385 and 390333_._13_._peg_._386 and 390333_._13_._peg_._387 and 390333_._13_._peg_._388 and 390333_._13_._peg_._389 and 390333_._13_._peg_._390 and 390333_._13_._peg_._391 and 390333_._13_._peg_._392 and 390333_._13_._peg_._393 and 390333_._13_._peg_._394 and 390333_._13_._peg_._395 and 390333_._13_._peg_._397 and 390333_._13_._peg_._398 and 390333_._13_._peg_._415 and 390333_._13_._peg_._421 and 390333_._13_._peg_._432 and 390333_._13_._peg_._446 and 390333_._13_._peg_._450 and 390333_._13_._peg_._51 and 390333_._13_._peg_._528 and 390333_._13_._peg_._535 and 390333_._13_._peg_._537 and 390333_._13_._peg_._539 and 390333_._13_._peg_._704 and 390333_._13_._peg_._705 and 390333_._13_._peg_._718 and 390333_._13_._peg_._719 and 390333_._13_._peg_._724 and 390333_._13_._peg_._73 and 390333_._13_._peg_._79 and 390333_._13_._peg_._885 and 390333_._13_._peg_._899 and 390333_._13_._peg_._939 and 390333_._13_._peg_._945 and 390333_._13_._peg_._960 and 390333_._13_._peg_._966

193. CDP-diacylglycerol synthetase (n-C16:1) (rxn08310_c), EC 2.7.7.41
   CTP + 1,2-dihexadec-9-enoyl-sn-glycerol 3-phosphate <=> PPi + H+ + CDP-1,2-dihexadec-9-enoylglycerol  (cytosol)
   Genes: 390333_._13_._peg_._1707

194. anteisopentadecanoyl-phosphatidate cytidylyltransferase (rxn10224_c), EC 2.7.7.41
   CTP + 1,2-dianteisopentadecanoyl-sn-glycerol 3-phosphate <=> PPi + H+ + CDP-1,2-dianteisopentadecanoylglycerol  (cytosol)
   Genes: 390333_._13_._peg_._1707

195. UDPglucosamine 4-epimerase (rxn02737_c), EC 5.1.3.16
   UDP-glucosamine <=> UDP-galactosamine  (cytosol)
   Genes: 390333_._13_._peg_._1166

196. Arbutin 6-phosphate glucohydrolase (rxn08025_c), EC 3.2.1.86
   H2O + Arbutin-6P <=> D-glucose-6-phosphate + Quinol  (cytosol)
   Genes: 390333_._13_._peg_._1664 or 390333_._13_._peg_._480

197. 6-phospho-beta-glucosidase (rxn09992_c)
   H2O + Salicin-6P => D-glucose-6-phosphate + Saligenin  (cytosol)
   Genes: 390333_._13_._peg_._1664 or 390333_._13_._peg_._480

198. ATP:erythritol 4-phosphotransferase (rxn01754_c), EC 2.7.1.27
   ATP + Phycite <=> ADP + D-Erythritol 4-phosphate  (cytosol)
   Genes: 390333_._13_._peg_._1524 or 390333_._13_._peg_._1525 or 390333_._13_._peg_._1526

199. 3-Oxooctodecanoyl-ACP:malonyl-[acyl-carrier-protein] C-acyltransferase (decarboxylating) (rxn05460_c), EC 2.3.1.0
   hexadecanoyl-acp + Malonyl-acyl-carrierprotein- => CO2 + ACP + 3-Oxooctodecanoyl-ACP  (cytosol)
   Genes: 390333_._13_._peg_._1206 and 390333_._13_._peg_._1210

200. rxn04132 (rxn04132_c)
   H2O + 5-Hydroxyisourate => CO2 + H+ + (R)-Allantoin  (cytosol)

201. anteisopentadecanoyl-lipoteichoic acid synthesis (n=24), linked, unsubstituted (rxn10296_c), EC 2.7.8.12
   24 CDPglycerol + Diglucosyl-1,2 dianteisopentadecanoylglycerol <=> 24 CMP + 24 H+ + Anteisopentadecanoyllipoteichoic acid (n=24), linked, unsubstituted  (cytosol)
   Genes: 390333_._13_._peg_._344

202. anteisopentadecanoyl-lipoteichoic acid synthesis (n=24), linked, glucose substituted (rxn10305_c), EC 2.4.1.52
   24 UDP-glucose + Anteisopentadecanoyllipoteichoic acid (n=24), linked, unsubstituted <=> 24 UDP + Anteisopentadecanoyllipoteichoic acid (n=24), linked, glucose substituted  (cytosol)
   Genes: 390333_._13_._peg_._341

203. anteisopentadecanoyl-lipoteichoic acid synthesis (n=24), unlinked, D-alanine substituted (rxn10323_c)
   24 ATP + 24 D-Alanine + Anteisopentadecanoyllipoteichoic acid (n=24), linked, unsubstituted => 24 PPi + 24 AMP + 47 H+ + Anteisopentadecanoyllipoteichoic acid (n=24), linked, D-alanine substituted  (cytosol)
   Genes: 390333_._13_._peg_._1344

204. ATP:protein-L-histidine N(pi)-phosphotransferase (rxn06197_c), EC 2.7.13.1
   ATP + Protein histidine <=> ADP + H+ + Protein N-pros-phosphohistidine  (cytosol)
   Genes: 390333_._13_._peg_._113

205. L-Serine hydro-lyase (adding homocysteine) (rxn03380_c), EC 4.2.1.22
   L-Serine + Selenohomocysteine <=> H2O + Selenocystathionine  (cytosol)
   Genes: 390333_._13_._peg_._1693

206. CDP-diacylglycerol synthetase (n-C18:1) (rxn08312_c), EC 2.7.7.41
   CTP + 1,2-dioctadec-11-enoyl-sn-glycerol 3-phosphate <=> PPi + H+ + CDP-1,2-dioctadec-11-enoylglycerol  (cytosol)
   Genes: 390333_._13_._peg_._1707

207. rxn06750 (rxn06750_c), EC 2.4.99.8
   CMP-N-acetylneuraminate + GM2 <=> CMP + H+ + GD2  (cytosol)
   Genes: 390333_._13_._peg_._1946

208. CDP-diacylglycerol synthetase (n-C16:0) (rxn08309_c), EC 2.7.7.41
   CTP + 1,2-dihexadecanoyl-sn-glycerol 3-phosphate <=> PPi + H+ + CDP-1,2-dihexadecanoylglycerol  (cytosol)
   Genes: 390333_._13_._peg_._1707

209. 4-methyl-trans-pent-2-enoyl-ACP:NAD+ oxidoreductase (A-specific) (rxn05445_c), EC 1.3.1.0
   NADH + H+ + 4-methyl-trans-pent-2-enoyl-ACP => NAD + 4-methyl-pentanoyl-ACP  (cytosol)
   Genes: 390333_._13_._peg_._1200

210. 4-methyl-pentanoyl-ACP:malonyl-[acyl-carrier-protein] C-acyltransferase (decarboxylating) (rxn05413_c), EC 2.3.1.0
   Malonyl-acyl-carrierprotein- + 4-methyl-pentanoyl-ACP => CO2 + ACP + 6-methyl-3-oxo-heptanoyl-ACP  (cytosol)
   Genes: 390333_._13_._peg_._1206 and 390333_._13_._peg_._1210

211. 12-methyl-trans-tridec-2-enoyl-ACP:NAD+ oxidoreductase (A-specific) (rxn05449_c), EC 1.3.1.0
   NADH + H+ + 12-methyl-trans-tridec-2-enoyl-ACP => NAD + 12-methyl-tridecanoyl-ACP  (cytosol)
   Genes: 390333_._13_._peg_._1200

212. 12-methyl-tridecanoyl-ACP:malonyl-[acyl-carrier-protein] C-acyltransferase (decarboxylating) (rxn05429_c), EC 2.3.1.0
   Malonyl-acyl-carrierprotein- + 12-methyl-tridecanoyl-ACP => CO2 + ACP + 14-methyl-3-oxo-pentadecanoyl-ACP  (cytosol)
   Genes: 390333_._13_._peg_._1206 and 390333_._13_._peg_._1210

213. [Protein]-L-serine epimerase (rxn06870_c), EC 5.1.1.16
   Protein serine <=> [Protein]-D-serine  (cytosol)
   Genes: 390333_._13_._peg_._287

214. ADP:D-ribose-5-phosphate adenylyltransferase (rxn00773_c), EC 2.7.7.35
   ADP + ribose-5-phosphate <=> Phosphate + ADPribose  (cytosol)
   Genes: 390333_._13_._peg_._1402

215. isopentadecanoyl-lipoteichoic acid synthesis (n=24), linked, unsubstituted (rxn10295_c), EC 2.7.8.12
   24 CDPglycerol + Diglucosyl-1,2 diisopentadecanoylglycerol <=> 24 CMP + 24 H+ + Isopentadecanoyllipoteichoic acid (n=24), linked, unsubstituted  (cytosol)
   Genes: 390333_._13_._peg_._344

216. isopentadecanoyl-lipoteichoic acid synthesis (n=24), linked, glucose substituted (rxn10304_c), EC 2.4.1.52
   24 UDP-glucose + Isopentadecanoyllipoteichoic acid (n=24), linked, unsubstituted <=> 24 UDP + Isopentadecanoyllipoteichoic acid (n=24), linked, glucose substituted  (cytosol)
   Genes: 390333_._13_._peg_._341

217. isopentadecanoyl-lipoteichoic acid synthesis (n=24), unlinked, D-alanine substituted (rxn10322_c)
   24 ATP + 24 D-Alanine + Isopentadecanoyllipoteichoic acid (n=24), linked, unsubstituted => 24 PPi + 24 AMP + 48 H+ + Isopentadecanoyllipoteichoic acid (n=24), linked, D-alanine substituted  (cytosol)
   Genes: 390333_._13_._peg_._1344

218. CMP-N-acetylneuraminate:alpha-N-acetylneuraminyl-2,3-beta-D-galactoside alpha-2,8-N-acetylneuraminyltransferase (rxn06728_c), EC 2.4.99.8
   CMP-N-acetylneuraminate + alpha-N-Acetylneuraminyl-2,3-beta-D-galactosyl-R <=> CMP + H+ + alpha-N-Acetylneuraminyl-2,8-alpha-N-acetylneuraminyl-2,3-beta-D- galactosyl-R  (cytosol)
   Genes: 390333_._13_._peg_._1946

219. S-Methyl-3-phospho-1-thio-D-glycerate phosphohydrolase (rxn03002_c), EC 3.1.3.14
   H2O + S-Methyl-3-phospho-1-thio-D-glycerate <=> Phosphate + H+ + S-Methyl-1-thio-D-glycerate  (cytosol)
   Genes: 390333_._13_._peg_._1811

220. Lysolecithin 2,3-acylmutase (rxn02391_c), EC 5.4.1.1
   3-Lysolecithin <=> 2-Lysolecithin  (cytosol)
   Genes: 390333_._13_._peg_._145

221. isopentadecanoyl-phosphatidate cytidylyltransferase (rxn10223_c), EC 2.7.7.41
   CTP + 1,2-diisopentadecanoyl-sn-glycerol 3-phosphate <=> PPi + H+ + CDP-1,2-diisopentadecanoylglycerol  (cytosol)
   Genes: 390333_._13_._peg_._1707

222. Dihydrolipoamide:NAD+ oxidoreductase (rxn01241_c), EC 1.8.1.4
   NAD + Dihydrolipoamide <=> NADH + H+ + Lipoamide  (cytosol)
   Genes: 390333_._13_._peg_._40

223. 6-phospho-beta-D-glucosyl-(1->4)-D-glucose 6-phosphoglucohydrolase (rxn00608_c), EC 3.2.1.86
   H2O + cellobiose 6-phoshate => D-Glucose + D-glucose-6-phosphate  (cytosol)
   Genes: (390333_._13_._peg_._1664 or 390333_._13_._peg_._480) or (390333_._13_._peg_._1664 or 390333_._13_._peg_._480)

224. 8-methyl-trans-non-2-enoyl-ACP:NAD+ oxidoreductase (A-specific) (rxn05447_c), EC 1.3.1.0
   NADH + H+ + 8-methyl-trans-non-2-enoyl-ACP => NAD + 8-methyl-nonanoyl-ACP  (cytosol)
   Genes: 390333_._13_._peg_._1200

225. 8-methyl-nonanoyl-ACP:malonyl-[acyl-carrier-protein] C-acyltransferase (decarboxylating) (rxn05421_c), EC 2.3.1.0
   Malonyl-acyl-carrierprotein- + 8-methyl-nonanoyl-ACP => CO2 + ACP + 10-methyl-3-oxo-undecanoyl-ACP  (cytosol)
   Genes: 390333_._13_._peg_._1206 and 390333_._13_._peg_._1210

226. myristoyl-lipoteichoic acid synthesis (n=24), linked, unsubstituted (rxn10290_c), EC 2.7.8.12
   24 CDPglycerol + Diglucosyl-1,2 dimyristoylglycerol <=> 24 CMP + 24 H+ + Myristoyllipoteichoic acid (n=24), linked, unsubstituted  (cytosol)
   Genes: 390333_._13_._peg_._344

227. myristoyl-lipoteichoic acid synthesis (n=24), unlinked, D-alanine substituted (rxn10317_c)
   24 ATP + 24 D-Alanine + Myristoyllipoteichoic acid (n=24), linked, unsubstituted => 24 PPi + 24 AMP + 50 H+ + Myristoyllipoteichoic acid (n=24), linked, D-alanine substituted  (cytosol)
   Genes: 390333_._13_._peg_._1344

228. myristoyl-lipoteichoic acid synthesis (n=24), linked, glucose substituted (rxn10299_c), EC 2.4.1.52
   24 UDP-glucose + Myristoyllipoteichoic acid (n=24), linked, unsubstituted <=> 24 UDP + Myristoyllipoteichoic acid (n=24), linked, glucose substituted  (cytosol)
   Genes: 390333_._13_._peg_._341

229. Undecaprenyl-diphospho-N-acetylmuramoyl-(N-acetylglucosamine)- (rxn03409_c), EC 6.3.1.2
   ATP + NH3 + Undecaprenyl-diphospho-N-acetylmuramoyl--N-acetylglucosamine-L-ala-D-glu-meso-2-6-diaminopimeloyl-D-ala-D-ala => ADP + Phosphate + H+ + Undecaprenyl-diphospho-N-acetylmuramoyl-(N-acetylglucosamine)-L-alanyl-D-glutaminyl-meso-2,6-diaminopimeloyl-D-alanyl-D-alanine  (cytosol)
   Genes: 390333_._13_._peg_._691

230. CDP-glycerol:poly(glycerophosphate) glycerophosphotransferase (rxn10192_c), EC 2.7.8.12
   45 CDPglycerol + N-Acetyl-beta-D-mannosaminyl-1,4-N-acetyl-D- glucosaminyldiphosphoundecaprenol <=> 45 CMP + 45 H+ + Prenol-45n teichoic acid  (cytosol)
   Genes: 390333_._13_._peg_._344 and 390333_._13_._peg_._344

231. Poly(glycerol-phosphate) alpha-glucosyltransferase (rxn10193_c), EC 2.4.1.52
   45 UDP-glucose + Prenol-45n teichoic acid <=> 45 UDP + Prenol-45n teichoic acid-glucose substituted  (cytosol)
   Genes: 390333_._13_._peg_._341

232. D-alanine-poly(phosphoribitol) ligase (rxn10191_c), EC 6.1.1.13
   45 ATP + 45 D-Alanine + Prenol-45n teichoic acid => 45 PPi + 45 AMP + 90 H+ + Prenol-45n teichoic acid-alanine substituted  (cytosol)
   Genes: 390333_._13_._peg_._1344 and 390333_._13_._peg_._1346 and 390333_._13_._peg_._1347

233. adenylate kinase (Inorganic triphosphate) (rxn10052_c)
   AMP + Triphosphate <=> ADP + PPi  (cytosol)
   Genes: 390333_._13_._peg_._374

234. rxn04133 (rxn04133_c)
   H2O + 5-Hydroxyisourate => CO2 + H+ + Allantoin  (cytosol)

235. palmitoyl-lipoteichoic acid synthesis (n=24), linked, unsubstituted (rxn10289_c), EC 2.7.8.12
   24 CDPglycerol + Diglucosyl-1,2 dipalmitoylglycerol <=> 24 CMP + 24 H+ + Palmitoyllipoteichoic acid (n=24), linked, unsubstituted  (cytosol)
   Genes: 390333_._13_._peg_._344

236. palmitoyl-lipoteichoic acid synthesis (n=24), linked, glucose substituted (rxn10298_c), EC 2.4.1.52
   24 UDP-glucose + Palmitoyllipoteichoic acid (n=24), linked, unsubstituted <=> 24 UDP + Palmitoyllipoteichoic acid (n=24), linked, glucose substituted  (cytosol)
   Genes: 390333_._13_._peg_._341

237. palmitoyl-lipoteichoic acid synthesis (n=24), unlinked, D-alanine substituted (rxn10316_c)
   24 ATP + 24 D-Alanine + Palmitoyllipoteichoic acid (n=24), linked, unsubstituted => 24 PPi + 24 AMP + 48 H+ + Palmitoyllipoteichoic acid (n=24), linked, D-alanine substituted  (cytosol)
   Genes: 390333_._13_._peg_._1344

238. hydrogen peroxide reductase (thioredoxin) (rxn09296_c), EC 1.11.1.-
   H2O2 + trdrd => 2 H2O + trdox  (cytosol)
   Genes: Thioredoxin

239. trans-Octodec-2-enoyl-ACP:NAD+ oxidoreductase (A-specific) (rxn05464_c), EC 1.3.1.0
   NADH + H+ + trans-Octodec-2-enoyl-ACP => NAD + Octodecanoyl-ACP  (cytosol)
   Genes: 390333_._13_._peg_._1200

240. rxn06759 (rxn06759_c), EC 2.4.99.8
   CMP-N-acetylneuraminate + GM1 <=> CMP + H+ + GD1b  (cytosol)
   Genes: 390333_._13_._peg_._1946

241. CDP-diacylglycerol synthetase (n-C14:0) (rxn08307_c), EC 2.7.7.41
   CTP + 1,2-ditetradecanoyl-sn-glycerol 3-phosphate <=> PPi + H+ + CDP-1,2-ditetradecanoylglycerol  (cytosol)
   Genes: 390333_._13_._peg_._1707

242. 2-dehydropantoate formaldehyde-lyase (3-methyl-2-oxobutanoate-forming) (rxn00905_c), EC 2.1.2.11, 4.1.2.12
   2-Dehydropantoate <=> Formaldehyde + 3-Methyl-2-oxobutanoate  (cytosol)
   Genes: 390333_._13_._peg_._1932

243. formaldehyde:NAD+ oxidoreductase (mycothiol-formylating) (rxn03618_c), EC 1.2.1.-, 1.2.1.66
   NAD + Formaldehyde + Mycothiol <=> NADH + H+ + S-Formylmycothiol  (cytosol)
   Genes: 390333_._13_._peg_._1715

244. 2-octaprenylphenol hydroxylase (rxn12225_c)
   O2 + 2 2-Octaprenylphenol => 2 2-Octaprenyl-6-hydroxyphenol  (cytosol)

245. Lysophospholipase L2 (2-acylglycerophosphoglycerol, n-C18:0) (rxn08850_c), EC 3.1.1.5
   H+ + ocdca + Glycerophosphoglycerol => H2O + 2-Acyl-sn-glycero-3-phosphoglycerol octadecanoyl  (cytosol)

246. Phospholipase A1 (phosphatidylglycerol, n-C18:0) (periplasm) (rxn09142_c), EC 3.1.1.32
   H+ + ocdca + 2-Acyl-sn-glycero-3-phosphoglycerol octadecanoyl => H2O + Phosphatidylglycerol dioctadecanoyl  (cytosol)

247. stearoyl-cardiolipin synthase (rxn10336_c)
   2 Phosphatidylglycerol dioctadecanoyl => Glycerol + Stearoylcardiolipin (B. subtilis)  (cytosol)

248. trans-hexaprenyltranstransferase (rxn03891_c), EC 2.5.1.-, 2.5.1.30
   Isopentenyldiphosphate + all-trans-Hexaprenyl diphosphate => PPi + H+ + all-trans-Heptaprenyl diphosphate  (cytosol)

249. rxn12008 (rxn12008_c), EC 2.5.1.-
   Isopentenyldiphosphate + all-trans-Heptaprenyl diphosphate => PPi + H+ + Farnesylfarnesylgeraniol  (cytosol)

250. 2-octaprenyl-6-methoxyphenol hydroxylase (rxn12224_c)
   O2 + 2-Octaprenyl-6-methoxyphenol => H2O + 2-Octaprenyl-6-methoxy-1,4-benzoquinone  (cytosol)

251. Lysophospholipase L2 (2-acylglycerophosphoethanolamine, n-C18:0) (rxn08843_c), EC 3.1.1.5
   H+ + Glycerophosphoethanolamine + ocdca => H2O + 2-Acyl-sn-glycero-3-phosphoethanolamine (n-C18:0)  (cytosol)

252. Phospholipase A1 (phosphatidylethanolamine, n-C18:0) (periplasm) (rxn09135_c), EC 3.1.1.32
   H+ + ocdca + 2-Acyl-sn-glycero-3-phosphoethanolamine (n-C18:0) => H2O + phosphatidylethanolamine dioctadecanoyl  (cytosol)

253. TECA4S (rxn10197_c)
   H2O + 30 UDP-glucose + 30 UDP-N-acetyl-D-galactosamine => 30 UDP + 30 H+ + 30 UMP + tcam  (cytosol)

254. biotin-carboxyl-carrier-protein:carbon-dioxide ligase (ADP-forming) (rxn06672_c), EC 6.3.4.14
   ATP + H2CO3 + Holo-[carboxylase] <=> ADP + Phosphate + H+ + Carboxybiotin-carboxyl-carrier protein  (cytosol)
   Genes: 390333_._13_._peg_._1203 and 390333_._13_._peg_._1205

255. Acetyl-CoA:carbon-dioxide ligase (ADP-forming) (rxn06673_c), EC 6.4.1.2
   Acetyl-CoA + Carboxybiotin-carboxyl-carrier protein => Malonyl-CoA + Holo-[carboxylase]  (cytosol)
   Genes: 390333_._13_._peg_._1201 and 390333_._13_._peg_._1202

256. S-Adenosyl-L-methionine:[myelin-basic-protein]-arginine Nw-methyltransferase (rxn06771_c), EC 2.1.1.126
   S-Adenosyl-L-methionine + [Myelin basic protein]-arginine <=> S-Adenosyl-homocysteine + H+ + [Myelin basic protein]-N(omega)-methylarginine  (cytosol)
   Genes: 390333_._13_._peg_._882

257. S-adenosylmethione:2-demthylmenaquinone methyltransferase (menaquinone 7) (rxn13661_c)
   S-Adenosyl-homocysteine + H+ + Menaquinone 7 => S-Adenosyl-L-methionine + 2dmmq7  (cytosol)

258. S-adenosylmethione:2-demethylmenaquinone methyltransferase (rxn10094_c)
   S-Adenosyl-L-methionine + 2-Demethylmenaquinone 8 => S-Adenosyl-homocysteine + H+ + Menaquinone 8  (cytosol)

259. L-Lactate dehydrogenase (menaquinone) (rxn08793_c), EC 1.1.2.3
   L-Lactate + Menaquinone 8 => Pyruvate + Menaquinol 8  (cytosol)
   Genes: 390333_._13_._peg_._799 or 390333_._13_._peg_._814

260. 1,4-dihydroxy-2-naphthoate octaprenyltransferase (rxn05267_c)
   NADH + CO2 + PPi + H+ + 2dmmq7 => NAD + 1-4-Dihydroxy-2-naphthoate + all-trans-Heptaprenyl diphosphate  (cytosol)